Pathway: Metabolic pathways - Moniliophthora roreri (part 2 of 9)
KEGG pathway mrr01100
Organism: Moniliophthora roreri (Eukaryotes > Fungi > Basidiomycetes > Agaricomycetes)
Derived from the reference map by orthology, which does not show that the pathway is active here.

[De novo purine biosynthesis, PRPP + glutamine => IMP (module M00048, complete in this genome)]
(9) 1-(5'-Phosphoribosyl)-5-amino-4-(N-succinocarboxamide)-imidazole <=> 1-(5'-Phosphoribosyl)-5-amino-4-imidazolecarboxamide. 1-(5'-Phosphoribosyl)-5-amino-4-(N-succinocarboxamide)-imidazole <=> Fumarate + 1-(5'-Phosphoribosyl)-5-amino-4-imidazolecarboxamide (R04559, EC 4.3.2.2). Catalysed by adenylosuccinate lyase: Moror_13779.
(10) 1-(5'-Phosphoribosyl)-5-amino-4-imidazolecarboxamide <=> 1-(5'-Phosphoribosyl)-5-formamido-4-imidazolecarboxamide. 10-Formyltetrahydrofolate + 1-(5'-Phosphoribosyl)-5-amino-4-imidazolecarboxamide <=> Tetrahydrofolate + 1-(5'-Phosphoribosyl)-5-formamido-4-imidazolecarboxamide (R04560, EC 2.1.2.3). Catalysed by phosphoribosylaminoimidazolecarboxamide formyltransferase / IMP cyclohydrolase: Moror_14083.
(11) 1-(5'-Phosphoribosyl)-5-formamido-4-imidazolecarboxamide <=> IMP. IMP + H2O <=> 1-(5'-Phosphoribosyl)-5-formamido-4-imidazolecarboxamide (R01127, EC 3.5.4.10). Catalysed by phosphoribosylaminoimidazolecarboxamide formyltransferase / IMP cyclohydrolase: Moror_14083.

[Glycolysis (Embden-Meyerhof pathway), glucose => pyruvate (module M00001, complete in this genome)]
(1) alpha-D-Glucose <=> alpha-D-Glucose 6-phosphate. ATP + alpha-D-Glucose <=> ADP + alpha-D-Glucose 6-phosphate (R01786, EC 2.7.1.1). Catalysed by hexokinase: Moror_10836, Moror_1622.
(2) alpha-D-Glucose 6-phosphate <=> D-Fructose 6-phosphate. Reaction R13199 (Moror_14151), as in step 9 of module M00004.
(3) D-Fructose 6-phosphate <=> D-Fructose 1,6-bisphosphate. ATP + D-Fructose 6-phosphate <=> ADP + D-Fructose 1,6-bisphosphate (R00756, EC 2.7.1.11). Catalysed by 6-phosphofructokinase 1: Moror_17123.
(4) D-Fructose 1,6-bisphosphate <=> Glycerone phosphate + D-Glyceraldehyde 3-phosphate (R01068, EC 4.1.2.13). Catalysed by fructose-bisphosphate aldolase, class I: Moror_12463; fructose-bisphosphate aldolase, class II: Moror_16673, Moror_3858.
(5) Glycerone phosphate <=> D-Glyceraldehyde 3-phosphate. D-Glyceraldehyde 3-phosphate <=> Glycerone phosphate (R01015, EC 5.3.1.1). Catalysed by triosephosphate isomerase (TIM): Moror_14242.
(6) D-Glyceraldehyde 3-phosphate <=> 3-Phospho-D-glyceroyl phosphate. D-Glyceraldehyde 3-phosphate + Orthophosphate + NAD+ <=> 3-Phospho-D-glyceroyl phosphate + NADH + H+ (R01061, EC 1.2.1.12). Catalysed by glyceraldehyde 3-phosphate dehydrogenase (phosphorylating): Moror_13000.
(7) 3-Phospho-D-glyceroyl phosphate <=> 3-Phospho-D-glycerate. ATP + 3-Phospho-D-glycerate <=> ADP + 3-Phospho-D-glyceroyl phosphate (R01512, EC 2.7.2.3). Catalysed by phosphoglycerate kinase: Moror_6608.
(8) 3-Phospho-D-glycerate <=> 2-Phospho-D-glycerate. 2-Phospho-D-glycerate <=> 3-Phospho-D-glycerate (R01518, EC 5.4.2.11, 5.4.2.12). Catalysed by 2,3-bisphosphoglycerate-independent phosphoglycerate mutase: Moror_17432; 2,3-bisphosphoglycerate-dependent phosphoglycerate mutase: Moror_7754.
(9) 2-Phospho-D-glycerate <=> Phosphoenolpyruvate. 2-Phospho-D-glycerate <=> Phosphoenolpyruvate + H2O (R00658, EC 4.2.1.11). Catalysed by enolase 1/2/3: Moror_1732.
(10) Phosphoenolpyruvate <=> Pyruvate. ATP + Pyruvate <=> ADP + Phosphoenolpyruvate (R00200, EC 2.7.1.40). Catalysed by pyruvate kinase: Moror_915.

[Leucine degradation, leucine => acetoacetate + acetyl-CoA (module M00036, complete in this genome)]
(1) L-Leucine <=> 4-Methyl-2-oxopentanoate. L-Leucine + 2-Oxoglutarate <=> 4-Methyl-2-oxopentanoate + L-Glutamate (R01090, EC 2.6.1.42). Catalysed by branched-chain amino acid aminotransferase: Moror_162, Moror_4225.
(2) 4-Methyl-2-oxopentanoate + Enzyme N6-(lipoyl)lysine => [Dihydrolipoyllysine-residue (2-methylpropanoyl)transferase] S-(3-methylbutanoyl)dihydrolipoyllysine. 4-Methyl-2-oxopentanoate + Thiamin diphosphate <=> 3-Methyl-1-hydroxybutyl-ThPP + CO2 (R07601, EC 1.2.4.4). Catalysed by 2-oxoisovalerate dehydrogenase E1 component subunit alpha: Moror_12398; 2-oxoisovalerate dehydrogenase E1 component subunit beta: Moror_8366. Then: 3-Methyl-1-hydroxybutyl-ThPP + Enzyme N6-(lipoyl)lysine <=> [Dihydrolipoyllysine-residue (2-methylpropanoyl)transferase] S-(3-methylbutanoyl)dihydrolipoyllysine + Thiamin diphosphate (R07602, EC 1.2.4.4). Catalysed by 2-oxoisovalerate dehydrogenase E1 component subunit alpha: Moror_12398; 2-oxoisovalerate dehydrogenase E1 component subunit beta: Moror_8366.
(3) [Dihydrolipoyllysine-residue (2-methylpropanoyl)transferase] S-(3-methylbutanoyl)dihydrolipoyllysine <=> 3-Methylbutanoyl-CoA + Enzyme N6-(dihydrolipoyl)lysine. 3-Methylbutanoyl-CoA + Enzyme N6-(dihydrolipoyl)lysine <=> CoA + [Dihydrolipoyllysine-residue (2-methylpropanoyl)transferase] S-(3-methylbutanoyl)dihydrolipoyllysine (R04097, EC 2.3.1.168). Catalysed by 2-oxoisovalerate dehydrogenase E2 component (dihydrolipoyl transacylase): Moror_1661.
(4) Enzyme N6-(dihydrolipoyl)lysine <=> Enzyme N6-(lipoyl)lysine. Reaction R07618 (Moror_5051), as in step 6 of module M00009.
(5) From the product of step 3: 3-Methylbutanoyl-CoA <=> 3-Methylcrotonyl-CoA. 3-Methylbutanoyl-CoA + FAD <=> 3-Methylcrotonyl-CoA + FADH2 (R04095, EC 1.3.8.4, 1.3.8.7). Catalysed by acyl-CoA dehydrogenase: Moror_17681; isovaleryl-CoA dehydrogenase: Moror_8363.
(6) 3-Methylcrotonyl-CoA <=> 3-Methylglutaconyl-CoA. ATP + 3-Methylcrotonyl-CoA + HCO3- <=> ADP + Orthophosphate + 3-Methylglutaconyl-CoA (R04138, EC 6.4.1.4). Catalysed by 3-methylcrotonyl-CoA carboxylase alpha subunit: Moror_1740; 3-methylcrotonyl-CoA carboxylase beta subunit: Moror_13895.
(7) 3-Methylglutaconyl-CoA <=> (S)-3-Hydroxy-3-methylglutaryl-CoA. (S)-3-Hydroxy-3-methylglutaryl-CoA <=> 3-Methylglutaconyl-CoA + H2O (R02085, EC 4.2.1.18). Catalysed by methylglutaconyl-CoA hydratase: Moror_16857, Moror_8108.
(8) (S)-3-Hydroxy-3-methylglutaryl-CoA <=> Acetoacetate. (S)-3-Hydroxy-3-methylglutaryl-CoA <=> Acetyl-CoA + Acetoacetate (R01360, EC 4.1.3.4). Catalysed by hydroxymethylglutaryl-CoA lyase: Moror_15902.

[Deoxyribonucleotide biosynthesis, ADP/GDP/CDP/UDP => dATP/dGTP/dCTP/dUTP (module M00053, complete in this genome)]
(1) ADP <=> dADP. dADP + Thioredoxin disulfide + H2O <=> Thioredoxin + ADP (R02017, EC 1.17.4.1). Catalysed by ribonucleoside-diphosphate reductase subunit M1: Moror_13577; ribonucleoside-diphosphate reductase subunit M2: Moror_17534, Moror_17535, Moror_3247.
(2) dADP <=> dATP. ATP + dADP <=> ADP + dATP (R01137, EC 2.7.4.6). Catalysed by nucleoside-diphosphate kinase: Moror_2321.
(3) New starting compound: GDP <=> dGDP. dGDP + Thioredoxin disulfide + H2O <=> GDP + Thioredoxin (R02019, EC 1.17.4.1). Catalysed by ribonucleoside-diphosphate reductase subunit M1: Moror_13577; ribonucleoside-diphosphate reductase subunit M2: Moror_17534, Moror_17535, Moror_3247.
(4) dGDP <=> dGTP. ATP + dGDP <=> ADP + dGTP (R01857, EC 2.7.4.6). Catalysed by nucleoside-diphosphate kinase: Moror_2321.
(5) New starting compound: CDP <=> dCDP. dCDP + Thioredoxin disulfide + H2O <=> Thioredoxin + CDP (R02024, EC 1.17.4.1). Catalysed by ribonucleoside-diphosphate reductase subunit M1: Moror_13577; ribonucleoside-diphosphate reductase subunit M2: Moror_17534, Moror_17535, Moror_3247.
(6) dCDP <=> dCTP. ATP + dCDP <=> ADP + dCTP (R02326, EC 2.7.4.6). Catalysed by nucleoside-diphosphate kinase: Moror_2321.
(7) New starting compound: UDP <=> dUDP. dUDP + Thioredoxin disulfide + H2O <=> Thioredoxin + UDP (R02018, EC 1.17.4.1). Catalysed by ribonucleoside-diphosphate reductase subunit M1: Moror_13577; ribonucleoside-diphosphate reductase subunit M2: Moror_17534, Moror_17535, Moror_3247.
(8) dUDP <=> dUTP. ATP + dUDP <=> ADP + dUTP (R02331, EC 2.7.4.6). Catalysed by nucleoside-diphosphate kinase: Moror_2321.

[Gluconeogenesis, oxaloacetate => fructose-6P (module M00003, complete in this genome)]
(1) Oxaloacetate <=> Phosphoenolpyruvate. ATP + Oxaloacetate <=> ADP + Phosphoenolpyruvate + CO2 (R00341, EC 4.1.1.49). Catalysed by phosphoenolpyruvate carboxykinase (ATP): Moror_16330.
(2) Phosphoenolpyruvate <=> 2-Phospho-D-glycerate. Reaction R00658 (Moror_1732), as in step 9 of module M00001.
(3) 2-Phospho-D-glycerate <=> 3-Phospho-D-glycerate. Reaction R01518 (Moror_17432, Moror_7754), as in step 8 of module M00001.
(4) 3-Phospho-D-glycerate <=> 3-Phospho-D-glyceroyl phosphate. Reaction R01512 (Moror_6608), as in step 7 of module M00001.
(5) 3-Phospho-D-glyceroyl phosphate <=> D-Glyceraldehyde 3-phosphate. Reaction R01061 (Moror_13000), as in step 6 of module M00001.
(6) D-Glyceraldehyde 3-phosphate <=> Glycerone phosphate. Reaction R01015 (Moror_14242), as in step 5 of module M00001.
(7) Glycerone phosphate + D-Glyceraldehyde 3-phosphate <=> D-Fructose 1,6-bisphosphate. Reaction R01068 (Moror_12463, Moror_16673, Moror_3858), as in step 4 of module M00001.
(8) D-Fructose 1,6-bisphosphate <=> D-Fructose 6-phosphate. D-Fructose 1,6-bisphosphate + H2O <=> D-Fructose 6-phosphate + Orthophosphate (R00762, EC 3.1.3.11). Catalysed by fructose-1,6-bisphosphatase I: Moror_6546.

[Heme biosynthesis, animals and fungi, glycine => heme (module M00868, complete in this genome)]
(1) Glycine <=> 5-Aminolevulinate. Succinyl-CoA + Glycine <=> 5-Aminolevulinate + CoA + CO2 (R00830, EC 2.3.1.37). Catalysed by 5-aminolevulinate synthase: Moror_17625.
(2) 5-Aminolevulinate <=> Porphobilinogen. 2 5-Aminolevulinate <=> Porphobilinogen + 2 H2O (R00036, EC 4.2.1.24). Catalysed by porphobilinogen synthase: Moror_6755.
(3) Porphobilinogen <=> Hydroxymethylbilane. 4 Porphobilinogen + H2O <=> Hydroxymethylbilane + 4 Ammonia (R00084, EC 2.5.1.61). Catalysed by hydroxymethylbilane synthase: Moror_348.
(4) Hydroxymethylbilane <=> Uroporphyrinogen III. Hydroxymethylbilane <=> Uroporphyrinogen III + H2O (R03165, EC 4.2.1.75). Catalysed by uroporphyrinogen-III synthase: Moror_6691.
(5) Uroporphyrinogen III <=> Coproporphyrinogen III. Uroporphyrinogen III <=> Coproporphyrinogen III + 4 CO2 (R03197, EC 4.1.1.37). Catalysed by uroporphyrinogen decarboxylase: Moror_1454.
(6) Coproporphyrinogen III <=> Protoporphyrinogen IX. Coproporphyrinogen III + Oxygen <=> Protoporphyrinogen IX + 2 CO2 + 2 H2O (R03220, EC 1.3.3.3). Catalysed by coproporphyrinogen III oxidase: Moror_11298, Moror_11302.
(7) Protoporphyrinogen IX <=> Protoporphyrin. Protoporphyrinogen IX + 3 Oxygen <=> Protoporphyrin + 3 Hydrogen peroxide (R03222, EC 1.3.3.4). Catalysed by protoporphyrinogen/coproporphyrinogen III oxidase: Moror_3159.
(8) Protoporphyrin <=> Heme. Protoporphyrin + Fe2+ <=> Heme + 2 H+ (R00310, EC 4.98.1.1). Catalysed by protoporphyrin/coproporphyrin ferrochelatase: Moror_6269.

[Shikimate pathway, phosphoenolpyruvate + erythrose-4P => chorismate (module M00022, complete in this genome)]
(1) Phosphoenolpyruvate + D-Erythrose 4-phosphate <=> 2-Dehydro-3-deoxy-D-arabino-heptonate 7-phosphate. Phosphoenolpyruvate + D-Erythrose 4-phosphate + H2O <=> 2-Dehydro-3-deoxy-D-arabino-heptonate 7-phosphate + Orthophosphate (R01826, EC 2.5.1.54). Catalysed by 3-deoxy-7-phosphoheptulonate synthase: Moror_13998, Moror_1868, Moror_8158.
(2) 2-Dehydro-3-deoxy-D-arabino-heptonate 7-phosphate <=> 3-Dehydroquinate. 2-Dehydro-3-deoxy-D-arabino-heptonate 7-phosphate <=> 3-Dehydroquinate + Orthophosphate (R03083, EC 4.2.3.4). Catalysed by pentafunctional AROM polypeptide: Moror_10131.
(3) 3-Dehydroquinate <=> 3-Dehydroshikimate. 3-Dehydroquinate <=> 3-Dehydroshikimate + H2O (R03084, EC 4.2.1.10). Catalysed by 3-dehydroquinate dehydratase II: Moror_7748; pentafunctional AROM polypeptide: Moror_10131.
(4) 3-Dehydroshikimate <=> Shikimate. Shikimate + NADP+ <=> 3-Dehydroshikimate + NADPH + H+ (R02413, EC 1.1.1.25). Catalysed by pentafunctional AROM polypeptide: Moror_10131.
(5) Shikimate <=> Shikimate 3-phosphate. ATP + Shikimate <=> ADP + Shikimate 3-phosphate (R02412, EC 2.7.1.71). Catalysed by pentafunctional AROM polypeptide: Moror_10131.
(6) Shikimate 3-phosphate <=> 5-O-(1-Carboxyvinyl)-3-phosphoshikimate. Phosphoenolpyruvate + Shikimate 3-phosphate <=> Orthophosphate + 5-O-(1-Carboxyvinyl)-3-phosphoshikimate (R03460, EC 2.5.1.19). Catalysed by pentafunctional AROM polypeptide: Moror_10131.
(7) 5-O-(1-Carboxyvinyl)-3-phosphoshikimate <=> Chorismate. 5-O-(1-Carboxyvinyl)-3-phosphoshikimate <=> Chorismate + Orthophosphate (R01714, EC 4.2.3.5). Catalysed by chorismate synthase: Moror_365.

[De novo pyrimidine biosynthesis, glutamine (+ PRPP) => UMP (module M00051, complete in this genome)]
(1) L-Glutamine <=> Carbamoyl phosphate. 2 ATP + L-Glutamine + HCO3- + H2O <=> 2 ADP + Orthophosphate + L-Glutamate + Carbamoyl phosphate (R00575, EC 6.3.5.5). Catalysed by carbamoyl-phosphate synthase large subunit: Moror_1549; carbamoyl-phosphate synthase small subunit: Moror_6752; carbamoyl-phosphate synthase / aspartate carbamoyltransferase: Moror_3989.
(2) Carbamoyl phosphate <=> N-Carbamoyl-L-aspartate. Carbamoyl phosphate + L-Aspartate <=> Orthophosphate + N-Carbamoyl-L-aspartate (R01397, EC 2.1.3.2). Catalysed by carbamoyl-phosphate synthase / aspartate carbamoyltransferase: Moror_3989.
(3) N-Carbamoyl-L-aspartate <=> (S)-Dihydroorotate. (S)-Dihydroorotate + H2O <=> N-Carbamoyl-L-aspartate (R01993, EC 3.5.2.3). Catalysed by dihydroorotase: Moror_17688.
(4) (S)-Dihydroorotate <=> Orotate. (S)-Dihydroorotate + Fumarate <=> Orotate + Succinate (R01867, EC 1.3.98.1). Catalysed by dihydroorotate dehydrogenase (fumarate): Moror_12976. Alternatively: (S)-Dihydroorotate + Quinone <=> Orotate + Hydroquinone (R01868, EC 1.3.5.2). Catalysed by dihydroorotate dehydrogenase: Moror_16333.
(5) Orotate + 5-Phospho-alpha-D-ribose 1-diphosphate <=> Orotidine 5'-phosphate. Orotidine 5'-phosphate + Diphosphate <=> Orotate + 5-Phospho-alpha-D-ribose 1-diphosphate (R01870, EC 2.4.2.10). Catalysed by orotate phosphoribosyltransferase: Moror_4371.
(6) Orotidine 5'-phosphate <=> UMP. Orotidine 5'-phosphate <=> UMP + CO2 (R00965, EC 4.1.1.23). Catalysed by orotidine-5'-phosphate decarboxylase: Moror_7457.

[Tryptophan biosynthesis, chorismate => tryptophan (module M00023, complete in this genome)]
(1) Chorismate <=> Anthranilate. Chorismate + Ammonia <=> Anthranilate + Pyruvate + H2O (R00985, EC 4.1.3.27). Catalysed by anthranilate synthase / indole-3-glycerol phosphate synthase: Moror_12796; anthranilate synthase component I: Moror_8918; anthranilate synthase / indole-3-glycerol phosphate synthase / phosphoribosylanthranilate isomerase: Moror_1516. Alternatively: Chorismate + L-Glutamine <=> Anthranilate + Pyruvate + L-Glutamate (R00986, EC 4.1.3.27). Catalysed by anthranilate synthase / indole-3-glycerol phosphate synthase: Moror_12796; anthranilate synthase component I: Moror_8918; anthranilate synthase / indole-3-glycerol phosphate synthase / phosphoribosylanthranilate isomerase: Moror_1516.
(2) Anthranilate <=> N-(5-Phospho-D-ribosyl)anthranilate. N-(5-Phospho-D-ribosyl)anthranilate + Diphosphate <=> Anthranilate + 5-Phospho-alpha-D-ribose 1-diphosphate (R01073, EC 2.4.2.18). Catalysed by anthranilate phosphoribosyltransferase: Moror_7581, Moror_9100.
(3) N-(5-Phospho-D-ribosyl)anthranilate <=> 1-(2-Carboxyphenylamino)-1-deoxy-D-ribulose 5-phosphate (R03509, EC 5.3.1.24). Catalysed by anthranilate synthase / indole-3-glycerol phosphate synthase / phosphoribosylanthranilate isomerase: Moror_1516.
(4) 1-(2-Carboxyphenylamino)-1-deoxy-D-ribulose 5-phosphate <=> Indoleglycerol phosphate. 1-(2-Carboxyphenylamino)-1-deoxy-D-ribulose 5-phosphate <=> Indoleglycerol phosphate + CO2 + H2O (R03508, EC 4.1.1.48). Catalysed by anthranilate synthase / indole-3-glycerol phosphate synthase: Moror_12796; anthranilate synthase / indole-3-glycerol phosphate synthase / phosphoribosylanthranilate isomerase: Moror_1516.
(5) Indoleglycerol phosphate <=> L-Tryptophan. L-Serine + Indoleglycerol phosphate <=> L-Tryptophan + D-Glyceraldehyde 3-phosphate + H2O (R02722, EC 4.2.1.20). Catalysed by tryptophan synthase: Moror_10793.

[Ubiquinone biosynthesis, eukaryotes, 4-hydroxybenzoate + polyprenyl-PP => ubiquinone (module M00128, complete in this genome)]
(1) 4-Hydroxybenzoate + all-trans-Polyprenyl diphosphate <=> 4-Hydroxy-3-polyprenylbenzoate. all-trans-Polyprenyl diphosphate + 4-Hydroxybenzoate <=> 4-Hydroxy-3-polyprenylbenzoate + Diphosphate (R05000, EC 2.5.1.39). Catalysed by 4-hydroxybenzoate polyprenyltransferase: Moror_10007, Moror_17568, Moror_7276, Moror_7299.
(2) 4-Hydroxy-3-polyprenylbenzoate <=> 3,4-Dihydroxy-5-polyprenylbenzoate. 4-Hydroxy-3-polyprenylbenzoate + 2 Reduced [2Fe-2S] ferredoxin + Oxygen + 2 H+ <=> 3,4-Dihydroxy-5-polyprenylbenzoate + 2 Oxidized [2Fe-2S] ferredoxin + H2O (R08770, EC 1.14.15.45). Catalysed by 4-hydroxy-3-polyprenylbenzoate 5-hydroxylase / 2-methoxy-6-polyprenylphenol 4-hydroxylase: Moror_14073.
(3) 3,4-Dihydroxy-5-polyprenylbenzoate <=> 3-Methoxy-4-hydroxy-5-polyprenylbenzoate. 3,4-Dihydroxy-5-polyprenylbenzoate + S-Adenosyl-L-methionine <=> 3-Methoxy-4-hydroxy-5-polyprenylbenzoate + S-Adenosyl-L-homocysteine (R08771, EC 2.1.1.114). Catalysed by polyprenyldihydroxybenzoate methyltransferase / 3-demethylubiquinol 3-O-methyltransferase: Moror_7005.
(4) 3-Methoxy-4-hydroxy-5-polyprenylbenzoate <=> 2-Polyprenyl-6-methoxyphenol. 3-Methoxy-4-hydroxy-5-polyprenylbenzoate <=> 2-Polyprenyl-6-methoxyphenol + CO2 (R08772, EC 4.1.1.130). Catalysed by 4-hydroxy-3-methoxy-5-polyprenylbenzoate decarboxylase: Moror_15207.
(5) 2-Polyprenyl-6-methoxyphenol <=> 2-Methoxy-6-all-trans-polyprenyl-1,4-benzoquinol. 2-Polyprenyl-6-methoxyphenol + 2 Reduced [2Fe-2S] ferredoxin + Oxygen + 2 H+ <=> 2-Methoxy-6-all-trans-polyprenyl-1,4-benzoquinol + 2 Oxidized [2Fe-2S] ferredoxin + H2O (R13426, EC 1.14.15.46). Catalysed by 4-hydroxy-3-polyprenylbenzoate 5-hydroxylase / 2-methoxy-6-polyprenylphenol 4-hydroxylase: Moror_14073.
(6) 2-Methoxy-6-all-trans-polyprenyl-1,4-benzoquinol <=> 5-Methoxy-2-methyl-3-(all-trans-polyprenyl)benzene-1,4-diol. S-Adenosyl-L-methionine + 2-Methoxy-6-all-trans-polyprenyl-1,4-benzoquinol <=> S-Adenosyl-L-homocysteine + 5-Methoxy-2-methyl-3-(all-trans-polyprenyl)benzene-1,4-diol (R09737, EC 2.1.1.201). Catalysed by 2-methoxy-6-polyprenyl-1,4-benzoquinol methylase: Moror_13937.
(7) 5-Methoxy-2-methyl-3-(all-trans-polyprenyl)benzene-1,4-diol => 2-Polyprenyl-3-methyl-6-methoxy-1,4-benzoquinone. Reaction R13456. No gene is listed for this step.
(8) 2-Polyprenyl-3-methyl-6-methoxy-1,4-benzoquinone <=> 2-Polyprenyl-3-methyl-5-hydroxy-6-methoxy-1,4-benzoquinone. Reaction R13408. No gene is listed for this step.
(9) 2-Polyprenyl-3-methyl-5-hydroxy-6-methoxy-1,4-benzoquinone <=> Ubiquinone. 2-Polyprenyl-3-methyl-5-hydroxy-6-methoxy-1,4-benzoquinone + S-Adenosyl-L-methionine <=> Ubiquinone + S-Adenosyl-L-homocysteine (R08781, EC 2.1.1.64). Catalysed by polyprenyldihydroxybenzoate methyltransferase / 3-demethylubiquinol 3-O-methyltransferase: Moror_7005.

[Glyoxylate cycle (module M00012, complete in this genome)]
(1) Acetyl-CoA + Oxaloacetate <=> Citrate. Reaction R00351 (Moror_14277, Moror_20, Moror_8966), as in step 1 of module M00009.
(2) Citrate <=> cis-Aconitate. Reaction R01325 (Moror_7030), as in step 2 of module M00009.
(3) cis-Aconitate <=> Isocitrate. Reaction R01900 (Moror_7030), as in step 2 of module M00009.
(4) Isocitrate <=> Glyoxylate. Isocitrate <=> Succinate + Glyoxylate (R00479, EC 4.1.3.1). Catalysed by isocitrate/methylisocitrate lyase: Moror_13928, Moror_4819.
(5) Acetyl-CoA + Glyoxylate <=> (S)-Malate. (S)-Malate + CoA <=> Acetyl-CoA + H2O + Glyoxylate (R00472, EC 2.3.3.9). Catalysed by malate synthase: Moror_10272.
(6) (S)-Malate <=> Oxaloacetate. Reaction R00342 (Moror_12225, Moror_13005), as in step 10 of module M00009.

[Malonate semialdehyde pathway, propanoyl-CoA => acetyl-CoA (module M00013, complete in this genome)]
(1) Propanoyl-CoA <=> Propenoyl-CoA. Propanoyl-CoA + Oxygen <=> Propenoyl-CoA + Hydrogen peroxide (R12356, EC 1.3.3.6). Catalysed by acyl-CoA oxidase: Moror_10450, Moror_15174, Moror_16647, Moror_4016, Moror_7301.
(2) Propenoyl-CoA <=> 3-Hydroxypropionyl-CoA. 3-Hydroxypropionyl-CoA <=> Propenoyl-CoA + H2O (R03045, EC 4.2.1.17, 4.2.1.-). Catalysed by enoyl-CoA hydratase: Moror_16326; multifunctional beta-oxidation protein: Moror_12682.
(3) 3-Hydroxypropionyl-CoA <=> 3-Hydroxypropanoate. 3-Hydroxypropanoate + CoA <=> 3-Hydroxypropionyl-CoA + H2O (R03158, EC 3.1.2.4). Catalysed by 3-hydroxyisobutyryl-CoA hydrolase: Moror_8343.
(4) 3-Hydroxypropanoate <=> 3-Oxopropanoate. 3-Hydroxypropanoate + NAD+ <=> 3-Oxopropanoate + NADH + H+ (R01608, EC 1.1.1.59). Catalysed by 3-hydroxyisobutyrate/3-hydroxypropionate dehydrogenase: Moror_17718.
(5) 3-Oxopropanoate <=> Acetyl-CoA. 3-Oxopropanoate + CoA + NAD+ <=> Acetyl-CoA + CO2 + NADH + H+ (R00705, EC 1.2.1.18, 1.2.1.27). Catalysed by malonate-semialdehyde dehydrogenase (acetylating) / methylmalonate-semialdehyde dehydrogenase: Moror_461. Alternatively: 3-Oxopropanoate + CoA + NADP+ <=> Acetyl-CoA + CO2 + NADPH + H+ (R00706, EC 1.2.1.18). Catalysed by malonate-semialdehyde dehydrogenase (acetylating) / methylmalonate-semialdehyde dehydrogenase: Moror_461.

[Threonine biosynthesis, aspartate => homoserine => threonine (module M00018, complete in this genome)]
(1) L-Aspartate <=> 4-Phospho-L-aspartate. ATP + L-Aspartate <=> ADP + 4-Phospho-L-aspartate (R00480, EC 2.7.2.4). Catalysed by aspartate kinase: Moror_12589, Moror_4358.
(2) 4-Phospho-L-aspartate <=> L-Aspartate 4-semialdehyde. L-Aspartate 4-semialdehyde + Orthophosphate + NADP+ <=> 4-Phospho-L-aspartate + NADPH + H+ (R02291, EC 1.2.1.11). Catalysed by aspartate-semialdehyde dehydrogenase: Moror_11010.
(3) L-Aspartate 4-semialdehyde <=> L-Homoserine. L-Homoserine + NAD+ <=> L-Aspartate 4-semialdehyde + NADH + H+ (R01773, EC 1.1.1.3). Catalysed by homoserine dehydrogenase: Moror_10888. Alternatively: L-Homoserine + NADP+ <=> L-Aspartate 4-semialdehyde + NADPH + H+ (R01775, EC 1.1.1.3). Catalysed by homoserine dehydrogenase: Moror_10888.
(4) L-Homoserine <=> O-Phospho-L-homoserine. ATP + L-Homoserine <=> ADP + O-Phospho-L-homoserine (R01771, EC 2.7.1.39). Catalysed by homoserine kinase: Moror_13195.
(5) O-Phospho-L-homoserine <=> L-Threonine. O-Phospho-L-homoserine + H2O <=> L-Threonine + Orthophosphate (R01466, EC 4.2.3.1). Catalysed by threonine synthase: Moror_14189.

[Pyrimidine deoxyribonucleotide biosynthesis, UDP => dTTP (module M00938, complete in this genome)]
(1) UDP <=> dUDP. Reaction R02018 (Moror_13577, Moror_17534, Moror_17535, Moror_3247), as in step 7 of module M00053.
(2) dUDP <=> dUTP. Reaction R02331 (Moror_2321), as in step 8 of module M00053.
(3) dUTP <=> dUMP. dUTP + H2O <=> dUMP + Diphosphate (R02100, EC 3.6.1.23). Catalysed by dUTP diphosphatase: Moror_10798.
(4) dUMP <=> dTMP. dUMP + 5,10-Methylenetetrahydrofolate <=> Dihydrofolate + dTMP (R02101, EC 2.1.1.45). Catalysed by thymidylate synthase: Moror_17835.
(5) dTMP <=> dTDP. ATP + dTMP <=> ADP + dTDP (R02094, EC 2.7.4.9). Catalysed by dTMP kinase: Moror_789.
(6) dTDP <=> dTTP. ATP + dTDP <=> ADP + dTTP (R02093, EC 2.7.4.6). Catalysed by nucleoside-diphosphate kinase: Moror_2321.

[Guanine ribonucleotide biosynthesis, IMP => GDP,GTP (module M00050, complete in this genome)]
(1) IMP <=> Xanthosine 5'-phosphate. IMP + NAD+ + H2O <=> Xanthosine 5'-phosphate + NADH + H+ (R01130, EC 1.1.1.205). Catalysed by IMP dehydrogenase: Moror_11073.
(2) Xanthosine 5'-phosphate <=> GMP. ATP + Xanthosine 5'-phosphate + Ammonia <=> AMP + Diphosphate + GMP (R01230, EC 6.3.5.2). Catalysed by GMP synthase (glutamine-hydrolysing): Moror_1204. Alternatively: ATP + Xanthosine 5'-phosphate + L-Glutamine + H2O <=> AMP + Diphosphate + GMP + L-Glutamate (R01231, EC 6.3.5.2). Catalysed by GMP synthase (glutamine-hydrolysing): Moror_1204.
(3) GMP <=> GDP. ATP + GMP <=> ADP + GDP (R00332, EC 2.7.4.8). Catalysed by guanylate kinase: Moror_6932.
(4) GDP <=> GTP. ATP + GDP <=> ADP + GTP (R00330, EC 2.7.4.6). Catalysed by nucleoside-diphosphate kinase: Moror_2321.

[Pyrimidine ribonucleotide biosynthesis, UMP => UDP/UTP,CDP/CTP (module M00052, complete in this genome)]
(1) UMP <=> UDP. ATP + UMP <=> ADP + UDP (R00158, EC 2.7.4.14). Catalysed by UMP-CMP kinase: Moror_14737.
(2) UDP <=> UTP. ATP + UDP <=> ADP + UTP (R00156, EC 2.7.4.6). Catalysed by nucleoside-diphosphate kinase: Moror_2321.
(3) UTP <=> CTP. ATP + UTP + Ammonia <=> ADP + Orthophosphate + CTP (R00571, EC 6.3.4.2). Catalysed by CTP synthase: Moror_1382. Alternatively: ATP + UTP + L-Glutamine + H2O <=> ADP + Orthophosphate + CTP + L-Glutamate (R00573, EC 6.3.4.2). Catalysed by CTP synthase: Moror_1382.
(4) CTP <=> CDP. ATP + CDP <=> ADP + CTP (R00570, EC 2.7.4.6). Catalysed by nucleoside-diphosphate kinase: Moror_2321.

[C1-unit interconversion, eukaryotes (module M00141, complete in this genome)]
(1) Tetrahydrofolate <=> 5,10-Methylenetetrahydrofolate. 5,10-Methylenetetrahydrofolate + Glycine + H2O <=> Tetrahydrofolate + L-Serine (R00945, EC 2.1.2.1). Catalysed by glycine hydroxymethyltransferase: Moror_7089.
(2) 5,10-Methylenetetrahydrofolate <=> 5,10-Methenyltetrahydrofolate. 5,10-Methylenetetrahydrofolate + NADP+ <=> 5,10-Methenyltetrahydrofolate + NADPH (R01220, EC 1.5.1.5). Catalysed by methylenetetrahydrofolate dehydrogenase (NADP+) / methenyltetrahydrofolate cyclohydrolase / formyltetrahydrofolate synthetase: Moror_6556. Alternatively: 5,10-Methylenetetrahydrofolate + NAD+ <=> 5,10-Methenyltetrahydrofolate + NADH (R01218, EC 1.5.1.15). Catalysed by methylenetetrahydrofolate dehydrogenase (NAD+): Moror_13831.
(3) 5,10-Methenyltetrahydrofolate <=> 10-Formyltetrahydrofolate. 5,10-Methenyltetrahydrofolate + H2O <=> 10-Formyltetrahydrofolate + H+ (R01655, EC 3.5.4.9). Catalysed by methylenetetrahydrofolate dehydrogenase (NADP+) / methenyltetrahydrofolate cyclohydrolase / formyltetrahydrofolate synthetase: Moror_6556.
(4) 10-Formyltetrahydrofolate <=> Tetrahydrofolate. Tetrahydrofolate + Formate + ATP <=> ADP + Orthophosphate + 10-Formyltetrahydrofolate (R00943, EC 6.3.4.3). Catalysed by methylenetetrahydrofolate dehydrogenase (NADP+) / methenyltetrahydrofolate cyclohydrolase / formyltetrahydrofolate synthetase: Moror_6556.

[Coenzyme A biosynthesis, pantothenate => CoA (module M00120, complete in this genome)]
(1) Pantothenate <=> D-4'-Phosphopantothenate. ATP + Pantothenate <=> ADP + D-4'-Phosphopantothenate (R03018, EC 2.7.1.33). Catalysed by type II pantothenate kinase: Moror_4815.
(2) D-4'-Phosphopantothenate <=> (R)-4'-Phosphopantothenoyl-L-cysteine. ATP + D-4'-Phosphopantothenate + L-Cysteine <=> AMP + Diphosphate + (R)-4'-Phosphopantothenoyl-L-cysteine (R04230, EC 6.3.2.51). Catalysed by phosphopantothenate---cysteine ligase (ATP): Moror_7689.
(3) (R)-4'-Phosphopantothenoyl-L-cysteine <=> Pantetheine 4'-phosphate. (R)-4'-Phosphopantothenoyl-L-cysteine <=> Pantetheine 4'-phosphate + CO2 (R03269, EC 4.1.1.36). Catalysed by phosphopantothenoylcysteine decarboxylase: Moror_3997.
(4) Pantetheine 4'-phosphate <=> Dephospho-CoA. ATP + Pantetheine 4'-phosphate <=> Diphosphate + Dephospho-CoA (R03035, EC 2.7.7.3). Catalysed by pantetheine-phosphate adenylyltransferase: Moror_827.
(5) Dephospho-CoA <=> CoA. ATP + Dephospho-CoA <=> ADP + CoA (R00130, EC 2.7.1.24). Catalysed by dephospho-CoA kinase: Moror_10615.

[Biotin biosynthesis, pimeloyl-ACP/CoA => biotin (module M00123, complete in this genome)]
(1) Pimeloyl-[acyl-carrier protein] <=> 8-Amino-7-oxononanoate. Pimeloyl-[acyl-carrier protein] + L-Alanine <=> 8-Amino-7-oxononanoate + Acyl-carrier protein + CO2 (R10124, EC 2.3.1.47). Catalysed by 8-amino-7-oxononanoate synthase: Moror_10018, Moror_3755, Moror_3756, Moror_6650.
(2) New starting compound: Pimeloyl-CoA <=> 8-Amino-7-oxononanoate. Pimeloyl-CoA + L-Alanine <=> 8-Amino-7-oxononanoate + CoA + CO2 (R03210, EC 2.3.1.47). Catalysed by 8-amino-7-oxononanoate synthase: Moror_10018, Moror_3755, Moror_3756, Moror_6650.
(3) 8-Amino-7-oxononanoate <=> 7,8-Diaminononanoate. S-Adenosyl-L-methionine + 8-Amino-7-oxononanoate <=> S-Adenosyl-4-methylthio-2-oxobutanoate + 7,8-Diaminononanoate (R03231, EC 2.6.1.62). Catalysed by bifunctional dethiobiotin synthetase / spermidine---8-amino-7-oxononanoate transaminase: Moror_4589.
(4) 7,8-Diaminononanoate <=> Dethiobiotin. ATP + 7,8-Diaminononanoate + CO2 <=> ADP + Orthophosphate + Dethiobiotin (R03182, EC 6.3.3.3). Catalysed by bifunctional dethiobiotin synthetase / spermidine---8-amino-7-oxononanoate transaminase: Moror_4589.
(5) Dethiobiotin <=> Biotin. Dethiobiotin + Sulfur donor + 2 S-Adenosyl-L-methionine + 2 e- + 2 H+ <=> Biotin + 2 L-Methionine + 2 5'-Deoxyadenosine (R01078, EC 2.8.1.6). Catalysed by biotin synthase: Moror_229.

[Sphingosine biosynthesis (module M00099, complete in this genome)]
(1) Palmitoyl-CoA <=> 3-Dehydrosphinganine. Palmitoyl-CoA + L-Serine <=> 3-Dehydrosphinganine + CoA + CO2 (R01281, EC 2.3.1.50). Catalysed by serine palmitoyltransferase: Moror_14197, Moror_4594.
(2) 3-Dehydrosphinganine <=> Sphinganine. Sphinganine + NADP+ <=> 3-Dehydrosphinganine + NADPH + H+ (R02978, EC 1.1.1.102). Catalysed by 3-dehydrosphinganine reductase: Moror_11285, Moror_131, Moror_17883.
(3) Sphinganine <=> Dihydroceramide. Acyl-CoA + Sphinganine <=> CoA + Dihydroceramide (R06517, EC 2.3.1.297). Catalysed by very-long-chain ceramide synthase: Moror_17483, Moror_7418.
(4) Dihydroceramide <=> N-Acylsphingosine. Dihydroceramide + 2 Ferrocytochrome b5 + Oxygen + 2 H+ <=> N-Acylsphingosine + 2 Ferricytochrome b5 + 2 H2O (R06519, EC 1.14.19.17). Catalysed by sphingolipid 4-desaturase/C4-monooxygenase: Moror_14190.
(5) N-Acylsphingosine <=> Sphingosine. N-Acylsphingosine + H2O <=> Fatty acid + Sphingosine (R01494, EC 3.5.1.23). Catalysed by neutral ceramidase: Moror_7901.

[N-glycan precursor trimming (module M00073, complete in this genome)]
(1) (Glc)3 (GlcNAc)2 (Man)9 (Asn)1 <=> (Glc)2 (GlcNAc)2 (Man)9 (Asn)1. H2O + G00009 <=> beta-D-Glucose + G00171 (R05979, EC 3.2.1.106). Catalysed by mannosyl-oligosaccharide glucosidase: Moror_2306.
(2) (Glc)2 (GlcNAc)2 (Man)9 (Asn)1 <=> (Glc)1 (GlcNAc)2 (Man)9 (Asn)1. H2O + G00171 <=> D-Glucose + G00010 (R05980, EC 3.2.1.207). Catalysed by mannosyl-oligosaccharide alpha-1,3-glucosidase: Moror_16188.
(3) (Glc)1 (GlcNAc)2 (Man)9 (Asn)1 <=> (GlcNAc)2 (Man)9 (Asn)1. H2O + G00010 <=> D-Glucose + G00011 (R05981, EC 3.2.1.207). Catalysed by mannosyl-oligosaccharide alpha-1,3-glucosidase: Moror_16188.
(4) (GlcNAc)2 (Man)9 (Asn)1 <=> (GlcNAc)2 (Man)8 (Asn)1. H2O + G00011 <=> D-Mannose + G10694 (R06722, EC 3.2.1.209). Catalysed by endoplasmic reticulum Man9GlcNAc2 1,2-alpha-mannosidase: Moror_11662, Moror_1765, Moror_9085.
(5) (GlcNAc)2 (Man)8 (Asn)1 <=> (GlcNAc)2 (Man)5 (Asn)1. G10694 + 3 H2O <=> G00012 + 3 D-Mannose (R12479, EC 3.2.1.113). Catalysed by mannosyl-oligosaccharide alpha-1,2-mannosidase: Moror_13583, Moror_2360, Moror_2361.

[GABA (gamma-Aminobutyrate) shunt (module M00027, complete in this genome)]
(1) L-Glutamate <=> 4-Aminobutanoate. L-Glutamate <=> 4-Aminobutanoate + CO2 (R00261, EC 4.1.1.15). Catalysed by glutamate decarboxylase: Moror_2316, Moror_5476.
(2) 4-Aminobutanoate <=> Succinate semialdehyde. 4-Aminobutanoate + 2-Oxoglutarate <=> Succinate semialdehyde + L-Glutamate (R01648, EC 2.6.1.19). Catalysed by 4-aminobutyrate aminotransferase: Moror_4668.
(3) Succinate semialdehyde <=> Succinate. Succinate semialdehyde + NAD+ + H2O <=> Succinate + NADH + H+ (R00713, EC 1.2.1.16). Catalysed by succinate-semialdehyde dehydrogenase / glutarate-semialdehyde dehydrogenase: Moror_8370. Alternatively: Succinate semialdehyde + NADP+ + H2O <=> Succinate + NADPH + H+ (R00714, EC 1.2.1.16, 1.2.1.79). Catalysed by succinate-semialdehyde dehydrogenase / glutarate-semialdehyde dehydrogenase: Moror_8370.

[Methionine degradation (module M00035, complete in this genome)]
(1) L-Methionine <=> S-Adenosyl-L-methionine. Orthophosphate + Diphosphate + S-Adenosyl-L-methionine <=> ATP + L-Methionine + H2O (R00177, EC 2.5.1.6). Catalysed by S-adenosylmethionine synthetase: Moror_10783, Moror_7789.
